One subsystem of Gut microbiome atlas model msp_0112, a genome-scale metabolic model of Blautia hydrogenotrophica (metagenomic species pangenome msp_0112): 42 reactions.
The model file names no subsystems; reactions are grouped by the subsystem or pathway that their identifiers have in BiGG, VMH, KEGG or MetaCyc, so a group may be only a fragment of its pathway.

reaction | equation | compartment | EC | gene rule | PMID
5-Aminolevulinate hydro-lyase(adding 5-aminolevulinate and | 2 5-Aminolevulinate -> 2 H2O + H+ + Porphobilinogen | cytosol | 4.2.1.24 | - | -
Porphobilinogen ammonia-lyase (polymerizing) | H2O + 4 Porphobilinogen -> 4 NH3 + Hydroxymethylbilane | cytosol | 2.5.1.61, 4.3.1.8 | - | -
Hydroxymethylbilane hydro-lyase(cyclizing) | Hydroxymethylbilane <-> H2O + UroporphyrinogenIII | cytosol | 4.2.1.75 | - | -
S-Adenosyl-L-methionine:uroporphyrin-III C-methyltransferase | 2 S-Adenosyl-L-methionine + UroporphyrinogenIII <-> 2 S-Adenosyl-homocysteine + 2 H+ + Precorrin 2 | cytosol | 2.1.1.107 | - | -
S-Adenosyl-L-methionine:precorrin-4 C20-methyltransferase | S-Adenosyl-L-methionine + H+ + Precorrin 2 <-> S-Adenosyl-homocysteine + Precorrin 3A | cytosol | 2.1.1.130 | - | -
S-Adenosyl-L-methionine:1-precorrin-6Y C5,15-methyltransferase | 2 S-Adenosyl-L-methionine + Precorrin 6B <-> CO2 + 2 S-Adenosyl-homocysteine + 2 H+ + Precorrin 8 | cytosol | 2.1.1.132 | - | -
S-Adenosyl-L-methionine:precorrin-3B C17-methyltransferase | S-Adenosyl-L-methionine + Precorrin 3B <-> S-Adenosyl-homocysteine + 2 H+ + Precorrin 4 | cytosol | 2.1.1.131 | - | -
S-adenosyl-L-methionine:precorrin-4 C11 methyltransferase | S-Adenosyl-L-methionine + Precorrin 4 <-> S-Adenosyl-homocysteine + H+ + Precorrin 5 | cytosol | 2.1.1.133 | - | -
precorrin-3B C17-methyltransferase | S-Adenosyl-L-methionine + Cobalt-precorrin 3 <-> S-Adenosyl-homocysteine + H+ + Cobalt-precorrin 4 | cytosol | 2.1.1.131 | - | -
cobalt-precorrin-4 methyltransferase | S-Adenosyl-L-methionine + Cobalt-precorrin 4 <-> S-Adenosyl-homocysteine + Cobalt-precorrin 5 | cytosol | 2.1.1.133 | - | -
rxn07587 | S-Adenosyl-homocysteine + H+ + Cobalt-precorrin 6 -> S-Adenosyl-L-methionine + Cobalt-precorrin 5B | cytosol | 2.1.1.195 | - | -
coproporphyrinogen-III:S-adenosyl-L-methionine | 2 S-Adenosyl-L-methionine + CoproporphyrinogenIII <-> 2 CO2 + 2 L-Methionine + ProtoporphyrinogenIX + 2 5'-Deoxyadenosine | cytosol | 1.3.99.22 | - | -
S-adenosyl-L-methionine:cobalt-factor-II C20-methyltransferase | S-Adenosyl-L-methionine + Cobalt-precorrin 2 <-> S-Adenosyl-homocysteine + Cobalt-factor III | cytosol | 2.1.1.151 | - | -
rxn07586 | H+ + Acetaldehyde + Cobalt-precorrin 5B -> H2O + Cobalt-precorrin 5 | cytosol | 3.7.1.12 | - | -
Precorrin 8X 11,12-methylmutase | H+ + Precorrin 8 <-> Hydrogenobyrinate | cytosol | 5.4.1.2 | - | -
rxn06887 | 2 H2O + 2 ATP + 2 L-Glutamine + Hydrogenobyrinate <-> 2 ADP + 2 Phosphate + 2 L-Glutamate + 2 H+ + Hydrogenobyrinate diamide | cytosol | 6.3.5.9 | - | -
adenosylcobyric acid synthase (glutamine-hydrolysing) | 4 H2O + 4 ATP + 4 L-Glutamine + Adenosyl cobyrinate diamide <-> 4 ADP + 4 Phosphate + 4 L-Glutamate + 4 H+ + Adenosylcobyric acid | cytosol | 6.3.5.10 | - | -
L-Glutamate:tRNA(Glu) ligase (AMP-forming) | ATP + L-Glutamate + H+ + tRNA-Glu -> PPi + AMP + L-Glutamyl-tRNA-Glu | cytosol | 6.1.1.17, 6.1.1.24 | - | -
L-glutamate-semialdehyde: NADP+ | NADPH + H+ + L-Glutamyl-tRNA-Glu <-> NADP + L-Glutamate1-semialdehyde + tRNA-Glu | cytosol | 1.2.1.70 | - | -
(S)-4-Amino-5-oxopentanoate 4,5-aminomutase | 5-Aminolevulinate <-> L-Glutamate1-semialdehyde | cytosol | 5.4.3.8 | - | -
rxn06979 | 2 H2O + 2 ATP + 2 L-Glutamine + Cobyrinate <-> 2 ADP + 2 Phosphate + 2 L-Glutamate + 2 H+ + Cob(II)yrinate diamide | cytosol | 6.3.1.- | - | -
cob(II)yrinic acid-a,c-diamide:FMN oxidoreductase | FMNH2 + 2 Cob(II)yrinate diamide -> FMN + 2 H+ + 2 Cob(I)yrinate diamide | cytosol | 1.16.8.1 | - | -
adenosylcobyric acid:(R)-1-aminopropan-2-yl phosphate ligase | ATP + (R)-1-Aminopropan-2-yl phosphate + Adenosylcobyric acid <-> ADP + Phosphate + 2 H+ + Adenosyl cobinamide phosphate | cytosol | 6.3.1.10 | - | -
Adenosyl cobinamide kinase | ADP + H+ + Adenosyl cobinamide phosphate -> ATP + Adenosyl cobinamide | cytosol | 2.7.1.156 | - | -
ATP:cobinamide Cobeta-adenosyltransferase | Triphosphate + Adenosyl cobinamide -> ATP + Cobinamide | cytosol | 2.5.1.17 | - | -
adenosylcobyric acid:(R)-1-aminopropan-2-ol ligase (ADP-forming) | ADP + Phosphate + H+ + Adenosyl cobinamide -> ATP + 1-Aminopropan-2-ol + Adenosylcobyric acid | cytosol | 6.3.1.10 | - | -
Adenosyl cobinamide phosphate guanyltransferase | GTP + H+ + Adenosyl cobinamide phosphate <-> PPi + Adenosylcobinamide-GDP | cytosol | 2.7.7.62 | - | -
Adenosylcobalamin 5'-phosphate synthase | alpha-Ribazole + Adenosylcobinamide-GDP <-> GMP + Calomide | cytosol | 2.7.8.26 | - | -
cob(I)alamin adenosyltransferase | ATP + Cbl <-> Calomide + Triphosphate | cytosol | 2.5.1.17 | - | -
ATP:cob(I)yrinic acid-a,c-diamide Cobeta-adenosyltransferase | Triphosphate + Adenosyl cobyrinate diamide -> ATP + Cob(I)yrinate diamide | cytosol | 2.5.1.17 | - | -
rxn04413 | GDP + H+ + Adenosyl cobinamide phosphate -> GTP + Adenosyl cobinamide | cytosol | 2.7.1.156 | - | -
S-Adenosyl-L-methionine:uroporphyrin-III C-methyltransferase | 2 H+ + Siroheme -> Sirohydrochlorin + Fe2+ | cytosol | 4.99.1.4 | - | -
S-Adenosyl-L-methionine:uroporphyrin-III C-methyltransferase | NADH + H+ + Sirohydrochlorin -> NAD + Precorrin 2 | cytosol | 1.3.1.76, 2.1.1.107 | - | -
Fe(II):oxygen oxidoreductase | O2 + 4 H+ + 4 Fe2+ -> 2 H2O + 4 fe3 | cytosol | 1.16.3.1 | - | -
Protoporphyrin ferro-lyase | Protoporphyrin + Fe2+ -> Heme + 2 H+ | cytosol | 4.99.1.1 | - | -
Nicotinate-nucleotide:dimethylbenzimidazole | Nicotinate ribonucleotide + Dimethylbenzimidazole <-> H+ + Niacin + alpha-Ribazole 5'-phosphate | cytosol | 2.4.2.21 | - | -
alpha-ribazole 5-phosphate phosphatase | H2O + alpha-Ribazole 5'-phosphate -> Phosphate + H+ + alpha-Ribazole | cytosol | 3.1.3.73 | - | -
precorrin-6Y:NADP+ oxidoreductase | NADP + Precorrin 6B <-> NADPH + H+ + Precorrin 6A | cytosol | 1.3.1.54 | - | -
sirohydrochlorin cobalt-lyase | Cobalt-precorrin 2 -> 2 H+ + Co2+ + Sirohydrochlorin | cytosol | 4.99.1.3 | - | -
precorrin-6A reductase | NADPH + H+ + Cobalt-precorrin 6 <-> NADP + Cobalt-precorrin 6B | cytosol | 1.3.1.54 | - | -
precorrin-8X methylmutase | Cobalt-precorrin 8 <-> Cobyrinate | cytosol | 5.4.1.2 | - | -
L-threonine-O-3-phosphate carboxy-lyase | H+ + L-Threonine phosphate -> CO2 + (R)-1-Aminopropan-2-yl phosphate | cytosol | 4.1.1.81 | - | -

Subsystem: Porphyrin and chlorophyll metabolism